One subsystem of Lactobacillus reuteri strain KLR2006 (Tjmoutinho/Lactobacillus), a genome-scale metabolic model of Limosilactobacillus reuteri: 6 reactions and 5 genes.
The model file names no subsystems; reactions are grouped by the subsystem or pathway that their identifiers have in BiGG, VMH, KEGG or MetaCyc, so a group may be only a fragment of its pathway.

reaction | equation | compartment | EC | gene rule | PMID
alpha,alpha-Trehalose:orthophosphate beta-D-glucosyltransferase | Phosphate + TRHL <-> D-Glucose + beta-D-Glucose 1-phosphate | cytosol | 2.4.1.64 | 1598_._306_._peg_._113 | -
Maltose:phosphate 1-beta-D-glucosyltransferase | Phosphate + Maltose <-> D-Glucose + beta-D-Glucose 1-phosphate | cytosol | 2.4.1.8 | 1598_._306_._peg_._113 | -
Maltodextrin glucosidase (maltotriose) | H2O + Amylotriose <-> D-Glucose + Maltose | cytosol | 2.4.1.8, 3.2.1.20 | 1598_._306_._peg_._140 | -
maltose glucohydrolase | H2O + Maltose -> 2 D-Glucose | cytosol | 3.2.1.20 | 1598_._306_._peg_._140 or 1598_._306_._peg_._1270 | -
beta-D-Glucose 1-phosphate 1,6-phosphomutase | beta-D-Glucose 1-phosphate <-> beta-D-Glucose 6-phosphate | cytosol | 5.4.2.6 | 1598_._306_._peg_._114 or 1598_._306_._peg_._114 | -
sucrose:phosphate alpha-D-glucosyltransferase | Phosphate + Sucrose <-> D-Fructose + Glucose-1-phosphate | cytosol | 2.4.1.7 | 1598_._306_._peg_._1464 | -

Subsystem: Starch and sucrose metabolism